Reactions with no subsystem in an organism or community that the file does not name
Subsystem of 2016_06_29_EIs (marichards/methanococcus), a genome-scale metabolic model of an organism or community that the file does not name. It holds 35 reactions and 27 genes.

1. R-Tartrate hydro-lyase (rxn00245[c0]), EC 4.2.1.32, 4.2.1.81
   Tartrate → H2O + Oxaloacetate  (cytosol)
   Genes: MMP1548 or MMP0130

2. Malonyl-CoA:pyruvate carboxyltransferase (rxn00258[c0]), EC 2.1.3.1
   Acetyl-CoA + Oxaloacetate → Pyruvate + Malonyl-CoA  (cytosol)

3. isochorismate:2-oxoglutarate:cyclodienyltransferase(decarboxylating, (rxn04675[c0]), EC 2.5.1.64, 4.1.1.71, 4.1.3.-
   CO2 + Pyruvate + SHCHC → H+ + 2-Oxoglutarate + Isochorismate  (cytosol)

4. dTDP-4-amino-4,6-dideoxy-D-glucose:2-oxoglutarate aminotransferase (rxn01999[c0]), EC 2.6.1.33
   2-Oxoglutarate + dTDP-4-amino-4,6-dideoxy-D-glucose ⇌ L-Glutamate + dTDP-4-oxo-6-deoxy-D-glucose  (cytosol)
   Genes: MMP0351

5. LL-2,6-diaminoheptanedioate:2-Oxoglutarate aminotransferase (rxn07741[c0]), EC 4.2.1.-
   H+ + H2O + L-Glutamate + tetrahydrodipicolinate ⇌ 2-Oxoglutarate + LL-2,6-Diaminopimelate  (cytosol)
   Genes: MMP1527

6. Citramalate_synthase (rxn05109[c0]), EC 2.3.3.-, 2.3.1.182
   Acetyl-CoA + H2O + Pyruvate → H+ + CoA + Citramalate  (cytosol)
   Genes: MMP1018

7. (R)-2-Methylmalate hydro-lyase (rxn02749[c0]), EC 4.2.1.35
   Citramalate ⇌ H2O + Citraconate  (cytosol)
   Genes: MMP1149

8. Isopropylmalate_isomerase (rxn02751[c0])
   2 H+ + H2O + Citraconate ⇌ H2 + D-erythro-3-Methylmalate  (cytosol)
   Genes: MMP1480

9. Methylmalate_dehydrogenase (rxn00735[c0]), EC 1.1.1.85
   NAD + H2 + D-erythro-3-Methylmalate ⇌ 2 H+ + CO2 + NADH + 2-Oxobutyrate  (cytosol)
   Genes: MMP0539

10. 2-aceto-2-hydroxybutanoate synthase (rxn08043[c0]), EC 4.1.3.18
   H+ + Pyruvate + 2-Oxobutyrate → CO2 + 2-Aceto-2-hydroxybutanoate  (cytosol)
   Genes: MMP0650 or MMP0651

11. ketol-acid reductoisomerase (2-Acetolactate) (rxn08764[c0]), EC 1.1.1.86
   H+ + NADPH + 2-Aceto-2-hydroxybutanoate ⇌ NADP + 2,3-Dihydroxy-3-methylvalerate  (cytosol)
   Genes: MMP0654

12. Carbon monoxide dehydrogenase (CODH)
   3 H+ + CO2 + Reducedferredoxin ⇌ H2O + Oxidizedferredoxin + 0.5 H2 + CO  (cytosol)
   Genes: MMP0979 and MMP0980 and MMP0981 and MMP0982 and MMP0983 and MMP0984 and MMP0985

13. Acetyl-CoA synthase (ACS), EC 6.2.1.1
   CoA + 5-Methyl-H4MPT + 0.5 H2 + CO ⇌ H+ + Acetyl-CoA + H4MPT  (cytosol)
   Genes: MMP0979 and MMP0980 and MMP0981 and MMP0982 and MMP0983 and MMP0984 and MMP0985

14. b-ketoacyl synthetase (n-C14:0) (rxn05744[c0]), EC 2.3.1.41
   17 H+ + Acetyl-CoA + 12 NADPH + 6 Malonyl-CoA → 6 CO2 + 7 CoA + 5 H2O + 12 NADP + Myristic acid  (cytosol)

15. fatty acid synthase (n-C16:0) (rxn09433[c0]), EC 2.3.1.85
   3 H+ + 2 NADPH + Myristic acid + Malonyl-CoA → CO2 + CoA + H2O + 2 NADP + Palmitate  (cytosol)

16. fatty acid synthase (n-C18:0) (rxn09429[c0]), EC 2.3.1.85
   3 H+ + 2 NADPH + Palmitate + Malonyl-CoA → CO2 + CoA + H2O + 2 NADP + ocdca  (cytosol)

17. acyl-[acyl-carrier-protein] synthetase  (n-C18:0) (rxn08019[c0]), EC 6.2.1.20
   H+ + ATP + ocdca + ACP → PPi + AMP + Octadecanoyl-ACP  (cytosol)

18. C180SN (rxn10954[c0])
   7 CO2 + 8 H2O + 16 NADP + 7 ACP + Octadecanoyl-ACP → 23 H+ + 16 NADPH + 7 Malonyl-acyl-carrierprotein- + Acetoacetyl-ACP  (cytosol)

19. beta-ketoacyl-ACP synthase (2) (rxn08766[c0]), EC 2.3.1.180
   CO2 + CoA + Acetoacetyl-ACP → H+ + Acetyl-CoA + Malonyl-acyl-carrierprotein-  (cytosol)
   Genes: MMP1211

20. Dihydromethanopterin reductase (rxn02430[c0]), EC 1.5.1.47
   H+ + NADPH + 7,8-Dihydromethanopterin ⇌ NADP + H4MPT  (cytosol)

21. (S)-Malate:NADP+ oxidoreductase (rxn00249[c0]), EC 1.1.1.82
   H+ + NADPH + Oxaloacetate → NADP + L-Malate  (cytosol)
   Genes: MMP0645

22. 2-Oxo-4-methyl-3-carboxypentanoate decarboxylation (rxn01208[c0])
   H+ + 2-isopropyl-3-oxosuccinate → CO2 + 4MOP  (cytosol)

23. Hexaprenyl-pyrophosphate-synthase (rxn13477[c0]), EC 2.5.1.83
   3 PPi + all-trans-Hexaprenyl diphosphate → 3 Isopentenyldiphosphate + Farnesyldiphosphate  (cytosol)

24. (S)-3-methyl-2-oxopentanoate:NAD+ 2-oxidoreductase (rxn02269[c0]), EC 1.2.1.25
   CoA + NAD + 3MOP → CO2 + NADH + 2-Methylbutyryl-CoA  (cytosol)
   Genes: MMP1259

25. ATP:nucleoside-phosphate phosphotransferase (rxn00119[c0]), EC 2.7.4.4, 2.7.4.14, 2.7.4.22, 2.7.4.-
   ATP + UMP → ADP + UDP  (cytosol)
   Genes: MMP0385

26. 5'-Inosinate phosphoribohydrolase (rxn00833[c0]), EC 3.2.2.12
   ribose-5-phosphate + HYXN → H2O + IMP  (cytosol)

27. 2,3-diketo-5-methylthio-1-phosphopentane degradation reaction (rxn08349[c0])
   3 H2O + 2 NAD + 2,3-diketo5-methylthio-1-phosphopentane → 5 H+ + Phosphate + Formate + 2 NADH + 4-methylthio 2-oxobutyrate  (cytosol)

28. rxn05023 (rxn05023[c0]), EC 3.1.2.-
   H2O + 1,4-Dihydroxy-2-naphthoyl-CoA → H+ + CoA + 1-4-Dihydroxy-2-naphthoate  (cytosol)

29. L-Serine hydro-lyase (adding homocysteine) (rxn05909[c0]), EC 4.2.1.22
   H2S + L-Serine → H2O + L-Cysteine  (cytosol)

30. Thiol:fumarate reductase (Tfr)
   Fumarate + CoM + HTP → Succinate + CoM-S-S-CoB  (cytosol)
   Genes: MMP1277 and MMP1067

31. F420:NADP oxidoreductase (FNO)
   NADP + Reduced coenzyme F420 ⇌ H+ + NADPH + Coenzyme F420  (cytosol)
   Genes: MMP1550

32. UDP-N-acetyl-D-mannosamine:NAD+ 1-oxidoreductase (rxn02377[c0]), EC 1.1.1.-
   H2O + 2 NAD + UDP-N-acetyl-D-mannosamine ⇌ 3 H+ + 2 NADH + UDP-N-acetyl-D-mannosaminouronate  (cytosol)
   Genes: MMP0706

33. Pyruvaldehyde:NAD+ oxidoreductase (rxn00149[c0]), EC 1.2.1.22, 1.2.1.23
   H2O + NAD + 2-Oxopropanal → 2 H+ + NADH + Pyruvate  (cytosol)

34. Pyruvaldehyde:NADP+ oxidoreductase (rxn00150[c0]), EC 1.2.1.49
   H2O + NADP + 2-Oxopropanal → 2 H+ + NADPH + Pyruvate  (cytosol)

35. dCMP aminohydrolase (rxn01217[c0]), EC 3.5.4.12
   H+ + H2O + dCMP → NH3 + dUMP  (cytosol)
   Genes: MMP1426